A KEGG organism pathway
Organism: Methanoculleus bourgensis MS2 (Prokaryotes > Archaea > Methanobacteriota > Methanoculleus)
The steps and any description are KEGG's general ones. This genome's genes are matched to them by orthology.

## Reaction sequence 1
1) D-Fructose 6-phosphate => D-Glucosamine 6-phosphate. L-Glutamine + D-Fructose 6-phosphate <=> L-Glutamate + D-Glucosamine 6-phosphate (R00768, EC 2.6.1.16). Catalysed by glutamine---fructose-6-phosphate transaminase (isomerizing): glmS (BN140_1429).
2) D-Glucosamine 6-phosphate <=> alpha-D-Glucosamine 1-phosphate. alpha-D-Glucosamine 1-phosphate <=> D-Glucosamine 6-phosphate (R02060, EC 5.4.2.10). Catalysed by phosphoglucosamine mutase: pmmB (BN140_1432).
3) alpha-D-Glucosamine 1-phosphate => N-Acetyl-alpha-D-glucosamine 1-phosphate. Acetyl-CoA + alpha-D-Glucosamine 1-phosphate <=> CoA + N-Acetyl-alpha-D-glucosamine 1-phosphate (R05332, EC 2.3.1.157). Catalysed by UDP-N-acetylglucosamine diphosphorylase / glucose-1-phosphate thymidylyltransferase / UDP-N-acetylgalactosamine diphosphorylase / glucosamine-1-phosphate N-acetyltransferase / galactosamine-1-phosphate N-acetyltransferase: glmU2 (BN140_1431).
4) N-Acetyl-alpha-D-glucosamine 1-phosphate => UDP-N-acetyl-alpha-D-glucosamine. UTP + N-Acetyl-alpha-D-glucosamine 1-phosphate <=> Diphosphate + UDP-N-acetyl-alpha-D-glucosamine (R00416, EC 2.7.7.23). Catalysed by UDP-N-acetylglucosamine diphosphorylase / glucose-1-phosphate thymidylyltransferase / UDP-N-acetylgalactosamine diphosphorylase / glucosamine-1-phosphate N-acetyltransferase / galactosamine-1-phosphate N-acetyltransferase: glmU2.

## Reaction sequence 2
1) D-Fructose 6-phosphate <=> D-Mannose 6-phosphate. D-Mannose 6-phosphate <=> D-Fructose 6-phosphate (R00772, EC 5.3.1.8). Catalysed by mannose-1-phosphate guanylyltransferase / mannose-6-phosphate isomerase: manC (BN140_1113).
2) D-Mannose 6-phosphate <=> D-Mannose 1-phosphate (R01818, EC 5.4.2.8). Catalysed by phosphomannomutase: glmM (BN140_2545); phosphomannomutase / phosphoglucomutase: manB (BN140_1119).
3) D-Mannose 1-phosphate <=> GDP-mannose. GTP + D-Mannose 1-phosphate <=> Diphosphate + GDP-mannose (R00885, EC 2.7.7.13). Catalysed by mannose-1-phosphate guanylyltransferase: rfbM (BN140_0274); mannose-1-phosphate guanylyltransferase / mannose-6-phosphate isomerase: manC.

## Reaction sequence 3 (genes listed for only part of it)
1) D-Fructose 6-phosphate => D-Glucosamine 6-phosphate. Reaction R00768 (glmS), as in step 1 of reaction sequence 1.
2) D-Glucosamine 6-phosphate <=> D-Galactosamine 6-phosphate. Reaction R12220. No gene is listed for this step.
3) D-Galactosamine 6-phosphate <=> alpha-D-Galactosamine 1-phosphate. Reaction R12221. No gene is listed for this step.
4) alpha-D-Galactosamine 1-phosphate => N-Acetyl-alpha-D-galactosamine 1-phosphate. Acetyl-CoA + alpha-D-Galactosamine 1-phosphate <=> CoA + N-Acetyl-alpha-D-galactosamine 1-phosphate (R12242, EC 2.3.1.276). Catalysed by UDP-N-acetylglucosamine diphosphorylase / glucose-1-phosphate thymidylyltransferase / UDP-N-acetylgalactosamine diphosphorylase / glucosamine-1-phosphate N-acetyltransferase / galactosamine-1-phosphate N-acetyltransferase: glmU2.
5) N-Acetyl-alpha-D-galactosamine 1-phosphate <=> UDP-N-acetyl-D-galactosamine. UTP + N-Acetyl-alpha-D-galactosamine 1-phosphate <=> Diphosphate + UDP-N-acetyl-D-galactosamine (R10183, EC 2.7.7.83). Catalysed by UDP-N-acetylglucosamine diphosphorylase / glucose-1-phosphate thymidylyltransferase / UDP-N-acetylgalactosamine diphosphorylase / glucosamine-1-phosphate N-acetyltransferase / galactosamine-1-phosphate N-acetyltransferase: glmU2.

## Reaction sequence 4 (genes listed for only part of it)
1) alpha-D-Glucose => alpha-D-Glucose 6-phosphate. ATP + alpha-D-Glucose <=> ADP + alpha-D-Glucose 6-phosphate (R01786, EC 2.7.1.2). Catalysed by glucokinase: BN140_2598.
2) alpha-D-Glucose 6-phosphate <=> D-Glucose 1-phosphate. D-Glucose 1-phosphate <=> alpha-D-Glucose 6-phosphate (R00959, EC 5.4.2.2). Catalysed by phosphomannomutase / phosphoglucomutase: manB.
3) D-Glucose 1-phosphate <=> UDP-glucose. Reaction R00289. No gene is listed for this step.

## Further reactions
- UDP-glucose <=> UDP-alpha-D-galactose (R00291, EC 5.1.3.2). Catalysed by UDP-glucose 4-epimerase: BN140_1815.
- UDP-N-acetyl-alpha-D-glucosamine <=> UDP-N-acetyl-D-galactosamine (R00418, EC 5.1.3.7). Catalysed by UDP-N-acetylglucosamine/UDP-N-acetyl-alpha-D-glucosaminouronate 4-epimerase: wcaG (BN140_1115).
- UDP-N-acetyl-alpha-D-glucosamine <=> UDP-N-acetyl-D-mannosamine (R00420, EC 5.1.3.14). Catalysed by UDP-N-acetylglucosamine 2-epimerase (non-hydrolysing): BN140_0815, BN140_1163, BN140_2395.
- alpha-D-Glucose 6-phosphate <=> beta-D-Fructose 6-phosphate (R02740, EC 5.3.1.9). Catalysed by glucose-6-phosphate isomerase, archaeal: gpi1 (BN140_0446), gpi3 (BN140_2096).
- alpha-D-Glucose 6-phosphate <=> D-Fructose 6-phosphate (R13199, EC 5.3.1.9). Catalysed by glucose-6-phosphate isomerase, archaeal: gpi1, gpi3.
- D-Glucose 1-phosphate => dTDP-glucose. dTTP + D-Glucose 1-phosphate <=> Diphosphate + dTDP-glucose (R02328, EC 2.7.7.24). Catalysed by glucose-1-phosphate thymidylyltransferase: glmU1 (BN140_1430); UDP-N-acetylglucosamine diphosphorylase / glucose-1-phosphate thymidylyltransferase / UDP-N-acetylgalactosamine diphosphorylase / glucosamine-1-phosphate N-acetyltransferase / galactosamine-1-phosphate N-acetyltransferase: glmU2.

The pathway described above: Amino sugar and nucleotide sugar metabolism - Methanoculleus bourgensis MS2
KEGG pathway mbg00520
Class: Metabolism > Glycan biosynthesis and metabolism

## Modules complete in this genome
- UDP-GlcNAc biosynthesis, prokaryotes, Fru-6P => UDP-GlcNAc (M00909)
- GDP-Man biosynthesis, Fru-6P => GDP-Man (M01000)
